KBase model GCF_000550785.1: Carotenoid biosynthesis
Organism: Corynebacterium casei LMG S-19264
3 reactions and 1 gene.
The model file names no subsystems; reactions are grouped by the subsystem or pathway that their identifiers have in BiGG, VMH, KEGG or MetaCyc, so a group may be only a fragment of its pathway.

reaction | equation | compartment | EC | gene rule | PMID
rxn01489_c0: Geranylgeranyl-diphosphate:geranylgeranyl-diphosphate geranylgeranyltransferase | 2 Geranylgeranyl diphosphate → PPi + H+ + Prephytoene diphosphate | cytosol | 2.5.1.32, 2.5.1.99 | CCASEI_RS12500 | -
rxn02945_c0: prephytoene diphosphate:geranylgeranyl-diphosphate geranylgeranyltransferase | Prephytoene diphosphate → PPi + H+ + 15-cis-Phytoene | cytosol | 2.5.1.32 | CCASEI_RS12500 | -
rxn05031_c0: prephytoene diphosphate:geranylgeranyl-diphosphate geranylgeranyltransferase | Prephytoene diphosphate → PPi + H+ + Phytoene | cytosol | 2.5.1.32 | CCASEI_RS12500 | -